Pathway: Amino sugar and nucleotide sugar metabolism - Azotobacter vinelandii CA6
KEGG pathway avd00520
Organism: Azotobacter vinelandii CA6 (Prokaryotes > Bacteria > other Gammaproteobacteria > Azotobacter)
The steps and any description are KEGG's general ones. This genome's genes are matched to them by orthology.
Class: Metabolism > Glycan biosynthesis and metabolism

UDP-MurNAc biosynthesis, Fru-6P => UDP-MurNAc (module M00995, complete in this genome):
(1) D-Fructose 6-phosphate => D-Glucosamine 6-phosphate. L-Glutamine + D-Fructose 6-phosphate <=> L-Glutamate + D-Glucosamine 6-phosphate (R00768, EC 2.6.1.16). Catalysed by glutamine---fructose-6-phosphate transaminase (isomerizing): glmS (AvCA6_51890).
(2) D-Glucosamine 6-phosphate <=> alpha-D-Glucosamine 1-phosphate. alpha-D-Glucosamine 1-phosphate <=> D-Glucosamine 6-phosphate (R02060, EC 5.4.2.10). Catalysed by phosphoglucosamine mutase: glmM (AvCA6_42860).
(3) alpha-D-Glucosamine 1-phosphate => N-Acetyl-alpha-D-glucosamine 1-phosphate. Acetyl-CoA + alpha-D-Glucosamine 1-phosphate <=> CoA + N-Acetyl-alpha-D-glucosamine 1-phosphate (R05332, EC 2.3.1.157). Catalysed by bifunctional UDP-N-acetylglucosamine pyrophosphorylase / glucosamine-1-phosphate N-acetyltransferase: glmU (AvCA6_51920), AvCA6_51490.
(4) N-Acetyl-alpha-D-glucosamine 1-phosphate => UDP-N-acetyl-alpha-D-glucosamine. UTP + N-Acetyl-alpha-D-glucosamine 1-phosphate <=> Diphosphate + UDP-N-acetyl-alpha-D-glucosamine (R00416, EC 2.7.7.23). Catalysed by bifunctional UDP-N-acetylglucosamine pyrophosphorylase / glucosamine-1-phosphate N-acetyltransferase: glmU, AvCA6_51490.
(5) UDP-N-acetyl-alpha-D-glucosamine => UDP-N-acetyl-3-(1-carboxyvinyl)-D-glucosamine. Phosphoenolpyruvate + UDP-N-acetyl-alpha-D-glucosamine <=> UDP-N-acetyl-3-(1-carboxyvinyl)-D-glucosamine + Orthophosphate (R00660, EC 2.5.1.7). Catalysed by UDP-N-acetylglucosamine 1-carboxyvinyltransferase: murA (AvCA6_12910).
(6) UDP-N-acetyl-3-(1-carboxyvinyl)-D-glucosamine => UDP-N-acetylmuramate. UDP-N-acetylmuramate + NAD+ <=> UDP-N-acetyl-3-(1-carboxyvinyl)-D-glucosamine + NADH + H+ (R03191, EC 1.3.1.98). Catalysed by UDP-N-acetylmuramate dehydrogenase: murB (AvCA6_14800). Alternatively: UDP-N-acetylmuramate + NADP+ <=> UDP-N-acetyl-3-(1-carboxyvinyl)-D-glucosamine + NADPH + H+ (R03192, EC 1.3.1.98). Catalysed by UDP-N-acetylmuramate dehydrogenase: murB.

UDP-MurNAc biosynthesis, anhMurNAc => UDP-MurNAc (module M00996, complete in this genome):
(1) 1,6-Anhydro-N-acetyl-beta-muramate => N-Acetylmuramic acid 6-phosphate. ATP + 1,6-Anhydro-N-acetyl-beta-muramate + H2O <=> ADP + N-Acetylmuramic acid 6-phosphate (R12755, EC 2.7.1.170). Catalysed by anhydro-N-acetylmuramic acid kinase: anmK (AvCA6_46010).
(2) N-Acetylmuramic acid 6-phosphate => N-Acetylmuramate. N-Acetylmuramic acid 6-phosphate + H2O <=> N-Acetylmuramate + Orthophosphate (R11785, EC 3.1.3.105). Catalysed by N-acetyl-D-muramate 6-phosphate phosphatase: gph (AvCA6_15750).
(3) N-Acetylmuramate => N-Acetylmuramic acid alpha-1-phosphate. N-Acetylmuramate + ATP <=> N-Acetylmuramic acid alpha-1-phosphate + ADP (R11024, EC 2.7.1.221). Catalysed by N-acetylmuramate 1-kinase: AvCA6_46790.
(4) N-Acetylmuramic acid alpha-1-phosphate => UDP-N-acetylmuramate. N-Acetylmuramic acid alpha-1-phosphate + UTP <=> UDP-N-acetylmuramate + Diphosphate (R11025, EC 2.7.7.99). Catalysed by N-acetyl-alpha-D-muramate 1-phosphate uridylyltransferase: AvCA6_46780.

UDP-Glc biosynthesis, Glc => UDP-Glc (module M00549, complete in this genome):
(1) alpha-D-Glucose => alpha-D-Glucose 6-phosphate. ATP + alpha-D-Glucose <=> ADP + alpha-D-Glucose 6-phosphate (R01786, EC 2.7.1.2). Catalysed by glucokinase: glk (AvCA6_04130), glk2 (AvCA6_15690).
(2) alpha-D-Glucose 6-phosphate <=> D-Glucose 1-phosphate. D-Glucose 1-phosphate <=> alpha-D-Glucose 6-phosphate (R00959, EC 5.4.2.2). Catalysed by phosphomannomutase / phosphoglucomutase: algC (AvCA6_02910).
(3) D-Glucose 1-phosphate <=> UDP-glucose. UTP + D-Glucose 1-phosphate <=> Diphosphate + UDP-glucose (R00289, EC 2.7.7.9). Catalysed by UTP--glucose-1-phosphate uridylyltransferase: galU (AvCA6_24990).

GDP-Man biosynthesis, Fru-6P => GDP-Man (module M01000, complete in this genome):
(1) D-Fructose 6-phosphate <=> D-Mannose 6-phosphate. D-Mannose 6-phosphate <=> D-Fructose 6-phosphate (R00772, EC 5.3.1.8). Catalysed by mannose-1-phosphate guanylyltransferase / mannose-6-phosphate isomerase: algA (AvCA6_10860).
(2) D-Mannose 6-phosphate <=> D-Mannose 1-phosphate (R01818, EC 5.4.2.8). Catalysed by phosphomannomutase / phosphoglucomutase: algC.
(3) D-Mannose 1-phosphate <=> GDP-mannose. GTP + D-Mannose 1-phosphate <=> Diphosphate + GDP-mannose (R00885, EC 2.7.7.13). Catalysed by mannose-1-phosphate guanylyltransferase / mannose-6-phosphate isomerase: algA.

UDP-GlcA/GalA biosynthesis, UDP-Glc => UDP-GlcA => UDP-GalA (module M00999, complete in this genome):
(1) UDP-glucose => UDP-glucuronate. UDP-glucose + H2O + 2 NAD+ <=> UDP-glucuronate + 2 NADH + 2 H+ (R00286, EC 1.1.1.22). Catalysed by UDPglucose 6-dehydrogenase: AvCA6_12150, AvCA6_29960, AvCA6_27790.
(2) UDP-glucuronate <=> UDP-D-galacturonate (R01385, EC 5.1.3.6). Catalysed by UDP-glucuronate 4-epimerase: AvCA6_05410.

Further reactions:
UDP-glucose <=> UDP-alpha-D-galactose (R00291, EC 5.1.3.2). Catalysed by UDP-glucose 4-epimerase: AvCA6_06580, galE (AvCA6_44740).
UDP-N-acetyl-alpha-D-glucosamine <=> UDP-N-acetyl-D-galactosamine (R00418, EC 5.1.3.7). Catalysed by UDP-N-acetylglucosamine/UDP-N-acetyl-alpha-D-glucosaminouronate 4-epimerase: wbpP (AvCA6_29920).
N-Acetyl-D-glucosamine => N-Acetyl-alpha-D-glucosamine 1-phosphate. N-Acetyl-D-glucosamine + ATP <=> N-Acetyl-alpha-D-glucosamine 1-phosphate + ADP (R08968, EC 2.7.1.162, 2.7.1.-). Catalysed by N-acetylmuramate 1-kinase: AvCA6_46790.
Chitobiose => N-Acetyl-D-glucosamine. Chitobiose + H2O <=> 2 N-Acetyl-D-glucosamine (R00022, EC 3.2.1.52). Catalysed by beta-N-acetylhexosaminidase: AvCA6_14540.
alpha-D-Glucose 6-phosphate <=> beta-D-Fructose 6-phosphate (R02740, EC 5.3.1.9). Catalysed by glucose-6-phosphate isomerase: pgi (AvCA6_16630), pgi2 (AvCA6_17650), pgi3 (AvCA6_42740).
alpha-D-Glucose 6-phosphate <=> D-Fructose 6-phosphate (R13199, EC 5.3.1.9). Catalysed by glucose-6-phosphate isomerase: pgi, pgi2, pgi3.
D-Glucose 1-phosphate <=> CDP-glucose. CTP + D-Glucose 1-phosphate <=> Diphosphate + CDP-glucose (R00956, EC 2.7.7.33). Catalysed by glucose-1-phosphate cytidylyltransferase: rfbF (AvCA6_27780).
GDP-mannose => GDP-D-mannuronate. GDP-mannose + H2O + 2 NAD+ <=> GDP-D-mannuronate + 2 NADH + 2 H+ (R00880, EC 1.1.1.132). Catalysed by GDP-mannose 6-dehydrogenase: algD (AvCA6_10970).
D-Fructose => D-Fructose 6-phosphate. ATP + D-Fructose <=> ADP + D-Fructose 6-phosphate (R00760, EC 2.7.1.4). Catalysed by fructokinase: AvCA6_16610, AvCA6_17670.

Other genes on the map:
wbpO (AvCA6_29910): polysaccharide biosynthesis protein [K02474; EC 1.1.1.136, 1.1.1.-]
rfbG (AvCA6_27770): CDP-glucose 4,6-dehydratase [K01709; EC 4.2.1.45]
AvCA6_42100: Ferredoxin:Oxidoreductase FAD/NAD(P)-binding protein [K00523; EC 1.17.1.1]
AvCA6_47390: CDP-6-deoxy-delta-3,4-glucoseen reductase [K00523; EC 1.17.1.1]

Modules complete in this genome:
UDP-Glc biosynthesis, Glc => UDP-Glc (M00549)
UDP-GlcNAc biosynthesis, prokaryotes, Fru-6P => UDP-GlcNAc (M00909)
UDP-MurNAc biosynthesis, Fru-6P => UDP-MurNAc (M00995)
UDP-GlcA/GalA biosynthesis, UDP-Glc => UDP-GlcA => UDP-GalA (M00999)
UDP-MurNAc biosynthesis, anhMurNAc => UDP-MurNAc (M00996)
GDP-Man biosynthesis, Fru-6P => GDP-Man (M01000)
